One subsystem of universal_model_io (krotlkpt/D_glgC_FBA), a genome-scale metabolic model of an organism or community that the file does not name: 7 reactions.
The model file names no subsystems; reactions are grouped by the subsystem or pathway that their identifiers have in BiGG, VMH, KEGG or MetaCyc, so a group may be only a fragment of its pathway.

reaction | equation | compartment | EC | gene rule | PMID
N-((R)-Pantothenoyl)-L-cysteine carboxy-lyase Pantothenate and CoA biosynthesis EC:4.1.1.30 | N-[(R)-pantothenoyl]-L-cysteinate + H+ → CO2 + Pantetheine | cytosol | 4.1.1.30 | - | -
N-[(R)-4-Phosphopantothenoyl]-L-cysteine carboxy-lyase Pantothenate and CoA biosynthesis EC:4.1.1.36 | N-((R)-4-Phosphopantothenoyl)-L-cysteine + H+ → CO2 + Pantetheine 4'-phosphate | mitochondrion | 4.1.1.36 | - | -
Pyrophasphatase (dephospho-CoA, extracellular) | Dephospho-CoA + H2O → AMP C10H12N5O7P + 2 H+ + Pantetheine 4'-phosphate | extracellular space | 3.6.1.9 | - | -
Phosphatase, Extracellular | H2O + Pantetheine 4'-phosphate → Phosphate + Pantetheine | extracellular space | 3.1.3.- | - | -
ATP:pantothenate 4-phosphotransferase Pantothenate and CoA biosynthesis EC:2.7.1.33 | ATP C10H12N5O13P3 + Pantetheine → ADP C10H12N5O10P2 + H+ + Pantetheine 4'-phosphate | mitochondrion | 2.7.1.33, 2.7.1.34 | - | -
[Acyl-carrier-protein] 4-pantetheine-phosphohydrolase Pantothenate and CoA biosynthesis EC:3.1.4.14 | Acyl carrier protein + H2O → Apo-ACP + Pantetheine 4'-phosphate | cytosol | 3.1.4.14 | - | -
CoA:apo-[acyl-carrier-protein] pantetheinephosphotransferase Pantothenate and CoA biosynthesis EC:2.7.8.7 | Apo-ACP + CoA → Acyl carrier protein + Adenosine 3',5'-bisphosphate | cytosol | 2.7.8.7 | - | -

Subsystem: COA SYNTHESIS